Fatty acid elongation in Coriobacterium glomerans PW2
Subsystem of KBase model GCF_000195315.1, a genome-scale metabolic model of Coriobacterium glomerans PW2. It holds 6 reactions and 1 gene.
The model file names no subsystems; reactions are grouped by the subsystem or pathway that their identifiers have in BiGG, VMH, KEGG or MetaCyc, so a group may be only a fragment of its pathway.

1. (S)-3-Hydroxyhexadecanoyl-CoA:NAD+ oxidoreductase (rxn03239_c0), EC 1.1.1.211, 1.1.1.35
   NAD + (S)-3-Hydroxyhexadecanoyl-CoA ⇌ NADH + H+ + 3-Oxopalmitoyl-CoA  (cytosol)
   Genes: CORGL_RS03025
   KEGG R04737

2. (S)-3-Hydroxytetradecanoyl-CoA:NAD+ oxidoreductase (rxn06777_c0), EC 1.1.1.211, 1.1.1.35
   NAD + (S)-3-Hydroxytetradecanoyl-CoA ⇌ NADH + H+ + 3-Oxotetradecanoyl-CoA  (cytosol)
   Genes: CORGL_RS03025
   KEGG R04739

3. (S)-Hydroxydecanoyl-CoA:NAD+ oxidoreductase (rxn03244_c0), EC 1.1.1.211, 1.1.1.35
   NAD + (S)-Hydroxydecanoyl-CoA ⇌ NADH + H+ + 3-Oxodecanoyl-CoA  (cytosol)
   Genes: CORGL_RS03025
   KEGG R04743

4. (S)-Hydroxyhexanoyl-CoA:NAD+ oxidoreductase (rxn03249_c0), EC 1.1.1.211, 1.1.1.35
   NAD + (S)-Hydroxyhexanoyl-CoA ⇌ NADH + H+ + 3-Oxohexanoyl-CoA  (cytosol)
   Genes: CORGL_RS03025
   KEGG R04748

5. (S)-3-Hydroxydodecanoyl-CoA:NAD+ oxidoreductase (rxn03242_c0), EC 1.1.1.211, 1.1.1.35
   NAD + (S)-3-Hydroxydodecanoyl-CoA ⇌ NADH + H+ + 3-Oxododecanoyl-CoA  (cytosol)
   Genes: CORGL_RS03025
   KEGG R04741

6. (S)-Hydroxyoctanoyl-CoA:NAD+ oxidoreductase (rxn03246_c0), EC 1.1.1.211, 1.1.1.35
   NAD + (S)-Hydroxyoctanoyl-CoA ⇌ NADH + H+ + 3-Oxooctanoyl-CoA  (cytosol)
   Genes: CORGL_RS03025
   KEGG R04745